Nicotinate and nicotinamide metabolism in an organism or community that the file does not name
Subsystem of F. saccharivorans H1 (complicatedZ/CGP), a genome-scale metabolic model of an organism or community that the file does not name. It holds 15 reactions and 12 genes.
The model file names no subsystems; reactions are grouped by the subsystem or pathway that their identifiers have in BiGG, VMH, KEGG or MetaCyc, so a group may be only a fragment of its pathway.

- H2O + NAD => AMP + 2 H+ + Nicotinamide ribonucleotide in the cytosol. NAD+ phosphohydrolase (EC 3.6.1.22, 3.6.1.9), encoded by NOIBFMEG_00823.
- H2O + Nicotinamide ribonucleotide <=> NH3 + Nicotinate ribonucleotide in the cytosol. Nicotinamide-D-ribonucleotide amidohydrolase (EC 3.5.1.42), encoded by NOIBFMEG_01758.
- ATP + Nicotinate ribonucleotide <=> PPi + Deamido-NAD in the cytosol. ATP:nicotinamide-nucleotide adenylyltransferase (EC 2.7.7.1, 2.7.7.18), encoded by NOIBFMEG_01203.
- ATP + NH3 + Deamido-NAD => NAD + PPi + AMP + 2 H+ in the cytosol. deamido-NAD+:ammonia ligase (AMP-forming) (EC 6.3.1.5, 6.3.5.1), encoded by NOIBFMEG_03430.
- PPi + Nicotinate ribonucleotide <=> PRPP + Niacin in the cytosol. Nicotinate D-ribonucleotide:diphosphate phosphoribosyltransferase (EC 2.4.2.11), encoded by NOIBFMEG_00319.
- H2O + ATP + PRPP + Niacin => ADP + Phosphate + PPi + H+ + Nicotinate ribonucleotide in the cytosol. nicotinic acid mononucleotide pyrophosphorylase (EC 2.4.2.11, 6.3.4.21), encoded by NOIBFMEG_00319.
- H2O + Nicotinate ribonucleotide => Phosphate + Nicotinate D-ribonucleoside in the cytosol. Nicotinate D-ribonucleotide phosphohydrolase (EC 3.1.3.5), encoded by NOIBFMEG_02198.
- Phosphate + Nicotinate D-ribonucleoside <=> H+ + Niacin + Ribose 1-phosphate in the cytosol. Nicotinate D-ribonucleoside:orthophosphate ribosyltransferase (EC 2.4.2.1), encoded by NOIBFMEG_03020.
- Phosphate + N-Ribosylnicotinamide <=> H+ + Nicotinamide + Ribose 1-phosphate in the cytosol. N-Ribosylnicotinamide:orthophosphate ribosyltransferase (EC 2.4.2.1), encoded by NOIBFMEG_03020.
- H2O + Nicotinamide => NH3 + Niacin in the cytosol. Nicotinamide amidohydrolase (EC 3.5.1.19, 3.5.1.4), encoded by NOIBFMEG_02483.
- H+ + PRPP + Quinolinate => CO2 + PPi + Nicotinate ribonucleotide in the cytosol. Nicotinate-nucleotide:pyrophosphate phosphoribosyltransferase (carboxylating) (EC 2.4.2.19), encoded by NOIBFMEG_02190.
- ATP + Nicotinamide ribonucleotide => NAD + PPi in the cytosol. ATP:nicotinamide-nucleotide adenylyltransferase (EC 2.7.7.1, 2.7.7.18), encoded by NOIBFMEG_01203.
- O2 + L-Aspartate => H2O2 + H+ + Iminoaspartate in the cytosol. L-aspartate:oxygen oxidoreductase (EC 1.4.3.16), encoded by NOIBFMEG_01044.
- Glycerone-phosphate + Iminoaspartate => 2 H2O + Phosphate + Quinolinate in the cytosol. glycerone phosphate:iminosuccinate alkyltransferase (cyclizing) (EC 2.5.1.72), encoded by NOIBFMEG_02188.
- ATP + NAD => NADP + ADP + H+ in the cytosol. ATP:NAD+ 2'-phosphotransferase (EC 2.7.1.23), encoded by NOIBFMEG_01849.